putrescine degradation I in Phycisphaera mikurensis
Subsystem of Phycisphaera-mikurensis (paromita98/RECONSTRUCTION-OF-GENOME-SCALE-METABOLIC-MODEL), a genome-scale metabolic model of Phycisphaera mikurensis. It holds 5 reactions and 1 gene.

- 2 H+ + NADH + beta-Alanine <=> H2O + NAD + 3-Aminopropanal in the cytosol. 3-aminopropanal:NAD+ oxidoreductase (EC 1.2.1.3, 1.1.1.70), encoded by NC_017080_1_3040676_3042100.
- 2-Oxoglutarate + Putrescine => L-Glutamate + 4-Aminobutanal in the cytosol. putrescine:2-oxoglutarate aminotransferase (EC 2.6.1.82), no gene assigned.
- H2O + NAD + 4-Aminobutanal => 2 H+ + NADH + GABA in the cytosol. 4-aminobutanal:NAD+ 1-oxidoreductase (EC 1.2.1.3, 1.1.1.70), encoded by NC_017080_1_3040676_3042100.
- 4-Aminobutanal <=> H2O + 1-Pyrroline in the cytosol. rxn05118 (EC 2.6.1.82), no gene assigned.
- 2 H2O + NAD + 1-Pyrroline => 2 H+ + NADH + GABA in the cytosol. 1-pyrroline dehydrogenase (EC 1.2.1.19, 1.5.1.35), no gene assigned.